2016_06_29_EIs (marichards/methanococcus): Pentose Phosphate Pathway
Organism: an organism or community that the file does not name
4 reactions and 4 genes.

reaction | equation | compartment | EC | gene rule | PMID
rxn01200[c0]: Sedoheptulose-7-phosphate:D-glyceraldehyde-3-phosphate | Sedoheptulose7-phosphate + Glyceraldehyde3-phosphate ⇌ D-Xylulose5-phosphate + ribose-5-phosphate | cytosol | 2.2.1.1 | MMP1113 or MMP1115 | -
rxn00777[c0]: D-Ribose-5-phosphate ketol-isomerase | ribose-5-phosphate ⇌ D-Ribulose5-phosphate | cytosol | 5.3.1.6 | MMP1189 | -
rxn01116[c0]: D-Ribulose-5-phosphate 3-epimerase | D-Ribulose5-phosphate ⇌ D-Xylulose5-phosphate | cytosol | 5.1.3.1 | MMP1114 | -
rxn00785[c0]: D-Fructose 6-phosphate:D-glyceraldehyde-3-phosphate glycolaldehyde | D-fructose-6-phosphate + Glyceraldehyde3-phosphate ⇌ D-Xylulose5-phosphate + D-Erythrose4-phosphate | cytosol | 2.2.1.1 | MMP1113 or MMP1115 | -